Cardiolipin Biosynthesis CL(22:5(7Z,10Z,13Z,16Z,19Z)/18:2(9Z,12Z)/16:0/18:0) (SMP0325447)

Organism: Mus musculus
Category: Metabolite Pathway / Metabolic

Description
Cardiolipin (CL) is an important component of the inner mitochondrial membrane where it constitutes about 20% of the total lipid composition. It is essential for the optimal function of numerous enzymes that are involved in mitochondrial energy metabolism (Wikipedia). Cardiolipin biosynthesis occurs mainly in the mitochondria, but there also exists an alternative synthesis route for CDP-diacylglycerol that takes place in the endoplasmic reticulum. This second route may supplement this pathway. All membrane-localized enzymes are coloured dark green in the image. First, dihydroxyacetone phosphate (or glycerone phosphate) from glycolysis is used by the cytosolic enzyme glycerol-3-phosphate dehydrogenase [NAD(+)] to synthesize sn-glycerol 3-phosphate. Second, the mitochondrial outer membrane enzyme glycerol-3-phosphate acyltransferase esterifies an acyl-group to the sn-1 position of sn-glycerol 3-phosphate to form 1-acyl-sn-glycerol 3-phosphate (lysophosphatidic acid or LPA). Third, the enzyme 1-acyl-sn-glycerol-3-phosphate acyltransferase converts LPA into phosphatidic acid (PA or 1,2-diacyl-sn-glycerol 3-phosphate) by esterifying an acyl-group to the sn-2 position of the glycerol backbone. PA is then transferred to the inner mitochondrial membrane to continue cardiolipin synthesis. Fourth, magnesium-dependent phosphatidate cytidylyltransferase catalyzes the conversion of PA into CDP-diacylglycerol. Fifth, CDP-diacylglycerol--glycerol-3-phosphate 3-phosphatidyltransferase synthesizes phosphatidylglycerophosphate (PGP). Sixth, phosphatidylglycerophosphatase and protein-tyrosine phosphatase dephosphorylates PGP to form phosphatidylglycerol (PG). Last, cardiolipin synthase catalyzes the synthesis of cardiolipin by transferring a phosphatidyl group from a second CDP-diacylglycerol to PG. It requires a divalent metal cation cofactor.

References
PMID 3027100, PMID 3755721, PMID 3015943, PMID 1721057, PMID 16682971, PMID 16141072